Path2Models BMID000000141918: Streptomycin biosynthesis
Organism: Corynebacterium jeikeium (strain K411)
8 reactions and 17 genes.
The model assigns no subsystems; reactions are grouped by the KEGG pathway of their KEGG reaction, so a group may be only a fragment of its pathway. Arrows are two-way because the pipeline did not curate directions.

reaction | equation | compartment | EC | gene rule | PMID
MNXR2720_i: ATP:D-glucose 6-phosphotransferase | H(+) + beta-D-glucose 6-phosphate(2-) + ADP <-> ATP + D-glucopyranose | intracellular | 2.7.1.1, 2.7.1.2 | jk0728 | -
MNXR60386_i: 1D-myo-inositol-3-phosphate lyase (isomerizing) | beta-D-glucose 6-phosphate(2-) <-> 1D-myo-inositol 3-phosphate(2-) | intracellular | 5.5.1.4 | jk2071 or MetaCyc_GJ8V_2132_MONOMER | -
MNXR3546_i: 1D-myo-Inositol 3-phosphate phosphohydrolase | H2O + 1D-myo-inositol 3-phosphate(2-) <-> myo-inositol + phosphate | intracellular | 3.1.3.25 | jk0792 or jk1085 or MetaCyc_GJ8V_461_MONOMER or MetaCyc_GJ8V_821_MONOMER or MetaCyc_GJ8V_1127_MONOMER | -
MNXR19172_i: dTDP-6-deoxy-L-talose:NADP+ 4-oxidoreductase | H(+) + dTDP-4-dehydro-6-deoxy-L-mannose(2-) + NADPH <-> NADP(+) + dTDP-6-deoxy-beta-L-mannose | intracellular | 1.1.1.133, 1.1.1.134 | jk1647 or MetaCyc_GJ8V_1696_MONOMER | -
MNXR20325_i: dTDP-4-dehydro-6-deoxy-D-glucose 3,5-epimerase | dTDP-4-dehydro-6-deoxy-L-mannose(2-) <-> dTDP-4-dehydro-6-deoxy-alpha-D-glucose | intracellular | 5.1.3.13 | jk1883 or MetaCyc_GJ8V_1936_MONOMER | -
MNXR5009_i: dTDPglucose 4,6-hydro-lyase | H2O + dTDP-4-dehydro-6-deoxy-alpha-D-glucose <-> dTDP-alpha-D-glucose | intracellular | 4.2.1.46 | jk1888 or MetaCyc_GJ8V_1941_MONOMER | -
MNXR31449_i: dTTP:alpha-D-glucose-1-phosphate thymidylyltransferase | H(+) + diphosphate(3-) + dTDP-alpha-D-glucose <-> H(+) + dTTP(3-) + alpha-D-glucose 1-phosphate(2-) | intracellular | 2.7.7.24, 2.7.7.33 | jk1882 or MetaCyc_GJ8V_1935_MONOMER | -
MNXR53829_i: alpha-D-Glucose 1-phosphate 1,6-phosphomutase | beta-D-glucose 6-phosphate(2-) <-> alpha-D-glucose 1-phosphate(2-) | intracellular | 5.4.2.2, 5.4.2.5 | jk0468 | -